One subsystem of BL7 (wtscott31/megasphaera-mjr8396c-gem), a genome-scale metabolic model of an organism or community that the file does not name: 3 reactions and 2 genes.

1. 3-oxoadipate:NAD+ oxidoreductase, EC 1.3.1.32
   H+ + NADH + Maleylacetate => NAD + 3-Oxoadipate  (cytosol)
   Genes: APHX01000023_1_130 or APHX01000023_1_75

2. 3-oxoadipate:NADP+ oxidoreductase, EC 1.3.1.32
   H+ + NADPH + Maleylacetate => NADP + 3-Oxoadipate  (cytosol)
   Genes: APHX01000023_1_130 or APHX01000023_1_75

3. maleylacetate reductase, EC 1.3.1.32
   H+ + NADH + 5-Methylmaleylacetate => NAD + 2-Methyl-3-oxoadipate  (cytosol)
   Genes: APHX01000023_1_130 or APHX01000023_1_75

Subsystem: gamma-resorcylate degradation I